Amino sugar and nucleotide sugar metabolism in Helicobacter pylori (strain F32)
Subsystem of Path2Models BMID000000142523, a genome-scale metabolic model of Helicobacter pylori (strain F32). It holds 24 reactions and 20 genes.
The model assigns no subsystems; reactions are grouped by the KEGG pathway of their KEGG reaction, so a group may be only a fragment of its pathway. Arrows are two-way because the pipeline did not curate directions.

1. UTP:alpha-D-glucose-1-phosphate uridylyltransferase, EC 2.7.7.9
   H(+) + diphosphate(3-) + UDP-D-glucose(2-) ⇌ H(+) + UTP (3-) + alpha-D-glucose 1-phosphate(2-)  (intracellular)
   Genes: HPF32_0673

2. alpha-D-Glucose 1-phosphate 1,6-phosphomutase, EC 5.4.2.10, 5.4.2.2, 5.4.2.5, 5.4.2.6, 5.4.2.8
   alpha-D-glucose 6-phosphate(2-) ⇌ alpha-D-glucose 1-phosphate(2-)  (intracellular)
   Genes: HPF32_1205

3. UTP:N-acetyl-alpha-D-glucosamine-1-phosphate uridylyltransferase, EC 2.7.7.23
   H(+) + diphosphate(3-) + UDP-N-acetyl-alpha-D-glucosamine(2-) ⇌ H(+) + UTP (3-) + N-acetyl-alpha-D-glucosamine 1-phosphate(2-)  (intracellular)
   Genes: HPF32_0639

4. Acetyl-CoA:D-glucosamine-1-phosphate N-acetyltransferase, EC 2.3.1.157
   H(+) + CoA + N-acetyl-alpha-D-glucosamine 1-phosphate(2-) ⇌ acetyl-CoA(4-) + alpha-D-glucosamine 1-phosphate(1-)  (intracellular)
   Genes: HPF32_0639

5. acetyl-CoA:UDP-4-amino-4,6-dideoxy-N-acetyl-beta-L-altrosamine 4-N-acetyltransferase, EC 2.3.1.202
   H(+) + CoA + UDP-2,4-diacetamido-2,4,6-trideoxy-beta-L-altrose ⇌ acetyl-CoA(4-) + UDP-4-amino-4,6-dideoxy-N-acetyl-beta-L-altrosamine  (intracellular)
   Genes: HPF32_0977

6. UDP-4-amino-4,6-dideoxy-N-acetyl-beta-L-altrosamine:2-oxoglutarate aminotransferase, EC 2.6.1.92
   2-oxoglutarate + UDP-4-amino-4,6-dideoxy-N-acetyl-beta-L-altrosamine ⇌ UDP-2-acetamido-2,6-dideoxy-beta-L-arabino-hex-4-ulose + L-glutamate  (intracellular)
   Genes: HPF32_1026

7. UDP-N-acetylglucosamine hydro-lyase (inverting; UDP-2-acetamido-2,6-dideoxy-beta-L-arabino-hexos-4-ulose-forming), EC 4.2.1.115
   UDP-N-acetyl-alpha-D-glucosamine(2-) ⇌ UDP-2-acetamido-2,6-dideoxy-beta-L-arabino-hex-4-ulose + H2O  (intracellular)
   Genes: HPF32_0807

8. L-glutamine:D-fructose-6-phosphate isomerase (deaminating), EC 2.6.1.16
   L-glutamine zwitterion + beta-D-fructofuranose 6-phosphate(2-) ⇌ 2-ammonio-2-deoxy-D-glucopyranose 6-phosphate(1-) + L-glutamate  (intracellular)
   Genes: HPF32_1417 or HPF32_1189

9. D-Glucosamine 1-phosphate 1,6-phosphomutase, EC 5.4.2.10, 5.4.2.2
   alpha-D-glucosamine 1-phosphate(1-) ⇌ 2-ammonio-2-deoxy-D-glucopyranose 6-phosphate(1-)  (intracellular)
   Genes: HPF32_0085

10. D-glucosamine-6-phosphate aminohydrolase (ketol isomerizing), EC 3.5.99.6
   H2O + 2-ammonio-2-deoxy-D-glucopyranose 6-phosphate(1-) ⇌ NH4(+) + beta-D-fructofuranose 6-phosphate(2-)  (intracellular)
   Genes: HPF32_1189 or HPF32_1417

11. alpha-D-Glucose 6-phosphate ketol-isomerase, EC 5.3.1.9
   beta-D-fructofuranose 6-phosphate(2-) ⇌ alpha-D-glucose 6-phosphate(2-)  (intracellular)
   Genes: HPF32_1101

12. ATP:alpha-D-glucose 6-phosphotransferase, EC 2.7.1.1, 2.7.1.2
   H(+) + alpha-D-glucose 6-phosphate(2-) + ADP ⇌ ATP + alpha-D-glucose  (intracellular)
   Genes: HPF32_1039

13. Polyphosphate:D-glucose 6-phosphotransferase, EC 2.7.1.63
   an oligophosphate + alpha-D-glucose ⇌ an oligophosphate + alpha-D-glucose 6-phosphate(2-)  (intracellular)
   Genes: HPF32_1039

14. D-mannose 6-phosphate 1,6-phosphomutase, EC 5.4.2.8
   alpha-D-mannose 1-phosphate(2-) ⇌ D-mannopyranose 6-phosphate(2-)  (intracellular)
   Genes: HPF32_1205

15. GDP-L-fucose:NADP+ 4-oxidoreductase (3,5-epimerizing), EC 1.1.1.271
   H(+) + GDP-4-dehydro-6-deoxy-alpha-D-mannose(2-) + NADPH ⇌ GDP-beta-L-fucose(2-) + NADP(+)  (intracellular)
   Genes: HPF32_1272

16. UDP-N-acetylmuramate:NADP+ oxidoreductase, EC 1.1.1.158
   H(+) + UDP-N-acetyl-3-O-(1-carboxylatovinyl)-alpha-D-glucosamine + NADPH ⇌ NADP(+) + UDP-N-acetyl-alpha-D-muramate  (intracellular)
   Genes: HPF32_1305

17. UDP-N-acetylmuramate:NADP+ oxidoreductase, EC 1.1.1.158
   H(+) + NADH(2-) + UDP-N-acetyl-3-O-(1-carboxylatovinyl)-alpha-D-glucosamine ⇌ UDP-N-acetyl-alpha-D-muramate + NAD(+)  (intracellular)
   Genes: HPF32_1305

18. UDP-N-acetyl-2-amino-2-deoxy-alpha-D-glucuronate:NAD+ 3-oxidoreductase, EC 1.1.1.-, 1.1.1.335
   H(+) + NADH(2-) + UDP-2-acetamido-2-deoxy-alpha-D-ribo-hex-3-uluronate ⇌ UDP-N-2-acetamido-2-deoxy-alpha-D-glucuronate + NAD(+)  (intracellular)
   Genes: HPF32_0643

19. GDP-mannose 4,6-hydro-lyase (GDP-4-dehydro-6-deoxy-D-mannose-forming), EC 4.2.1.47
   H2O + GDP-4-dehydro-6-deoxy-alpha-D-mannose(2-) ⇌ GDP-alpha-D-mannose  (intracellular)
   Genes: HPF32_1273

20. UDP-glucose 4-epimerase, EC 5.1.3.2
   UDP-D-glucose(2-) ⇌ UDP-alpha-D-galactose  (intracellular)
   Genes: HPF32_1031

21. CTP:N-acetylneuraminate cytidylyltransferase, EC 2.7.7.43
   H(+) + diphosphate(3-) + CMP-N-acetyl-beta-neuraminate ⇌ N-acetylneuraminate + CTP(3-)  (intracellular)
   Genes: HPF32_0978 or HPF32_0979

22. CTP:N-glycoloylneuraminate cytidylyltransferase, EC 2.7.7.43
   H(+) + diphosphate(3-) + CMP-N-glycoloyl-beta-neuraminate(2-) ⇌ N-glycoloylneuraminate + CTP(3-)  (intracellular)
   Genes: HPF32_0978 or HPF32_0979

23. Phosphoenolpyruvate:UDP-N-acetyl-D-glucosamine 1-carboxyvinyl-transferase, EC 2.5.1.7
   UDP-N-acetyl-alpha-D-glucosamine(2-) + phosphoenolpyruvate ⇌ UDP-N-acetyl-3-O-(1-carboxylatovinyl)-alpha-D-glucosamine + phosphate  (intracellular)
   Genes: HPF32_0671

24. phosphoenolpyruvate:2,4-bis(acetylamino)-2,4,6-trideoxy-beta-L-altropyranose transferase (phosphate-hydrolysing, 2,7-acetylamino-transfering, 2-carboxy-2-oxoethyl-forming), EC 2.5.1.97
   H2O + 2,4-diacetamido-2,4,6-trideoxy-beta-L-altrose + phosphoenolpyruvate ⇌ pseudaminate + phosphate  (intracellular)
   Genes: HPF32_0188